# Caprolactam degradation - Halomonas sp. 'Soap Lake #7'
KEGG pathway haso00930
Organism: Halomonas sp. 'Soap Lake #7' (Prokaryotes > Bacteria > other Gammaproteobacteria > Halomonas)
Derived from the reference map by orthology, which does not show that the pathway is active here.
Only part of this genome's gene assignments is listed here.
Class: Metabolism > Xenobiotics biodegradation and metabolism

Reactions
  5-Carboxy-2-pentenoyl-CoA => (3S)-3-Hydroxyadipyl-CoA. 5-Carboxy-2-pentenoyl-CoA + H2O <=> (3S)-3-Hydroxyadipyl-CoA (R06942, EC 4.2.1.17). Catalysed by enoyl-CoA hydratase: B2G49_16845; 3-hydroxyacyl-CoA dehydrogenase / enoyl-CoA hydratase / 3-hydroxybutyryl-CoA epimerase / enoyl-CoA isomerase: B2G49_09960.
  (3S)-3-Hydroxyadipyl-CoA => 3-Oxoadipyl-CoA. (3S)-3-Hydroxyadipyl-CoA + NAD+ <=> 3-Oxoadipyl-CoA + NADH + H+ (R06941, EC 1.1.1.35). Catalysed by 3-hydroxyacyl-CoA dehydrogenase / enoyl-CoA hydratase / 3-hydroxybutyryl-CoA epimerase / enoyl-CoA isomerase: B2G49_09960.
